176279.9 (emmamglass/Bacterial_Pathogens_GENRE_Database): D-Glutamine and D-glutamate metabolism
Organism: Staphylococcus epidermidis RP62A
3 reactions and 4 genes.
The model file names no subsystems; reactions are grouped by the subsystem or pathway that their identifiers have in BiGG, VMH, KEGG or MetaCyc, so a group may be only a fragment of its pathway.
The model names genes by KEGG entries, such as ser:SERP0733. These are probably homologs, not this organism's own genes.

1. Glutamate Racemase, EC 5.1.1.3
   L-Glutamate ⇌ D-Glutamate  (cytosol)
   Genes: ser:SERP0733

2. UDP-N-acetylmuramoyl-L-alanine:D-glutamate ligase(ADP-forming), EC 6.3.2.9
   UDP-N-acetylmuramoyl-L-alanine + ATP + D-Glutamate → UDP-N-acetylmuramoyl-L-alanyl-D-glutamate + ADP + Phosphate + H+  (cytosol)
   Genes: ser:SERP0748

3. UDP-N-acetylmuramate:L-alanine ligase (ADP-forming), EC 6.3.2.8
   ATP + L-Alanine + UDP-MurNAc → ADP + Phosphate + H+ + UDP-N-acetylmuramoyl-L-alanine  (cytosol)
   Genes: metz:METMT2_0819 or ser:SERP1300

Genes: ser:SERP0733, ser:SERP0748, metz:METMT2_0819, ser:SERP1300